One subsystem of Lactobacillus reuteri strain 121 (Tjmoutinho/Lactobacillus), a genome-scale metabolic model of Limosilactobacillus reuteri: 18 reactions and 4 genes.
The model file names no subsystems; reactions are grouped by the subsystem or pathway that their identifiers have in BiGG, VMH, KEGG or MetaCyc, so a group may be only a fragment of its pathway.

- NADH + 2 H+ + (2E)-Dodecenoyl-[acp] => NAD + Dodecanoyl-ACP in the cytosol. Dodecanoyl-[acyl-carrier protein]:malonyl-CoA C-acyltransferase(decarboxylating, oxoacyl- and enoyl-reducing) (EC 1.3.1.9, 2.3.1.86), encoded by 1598_._276_._peg_._599.
- Dodecanoyl-ACP + Malonyl-acyl-carrierprotein- => CO2 + 3-oxotetradecanoyl-acp + ACP in the cytosol. dodecanoyl-[acyl-carrier-protein]:malonyl-[acyl-carrier-protein] C-acyltransferase (decarboxylating) (EC 2.3.1.179, 2.3.1.180, 2.3.1.41), encoded by 1598_._276_._peg_._589 and 1598_._276_._peg_._593.
- CoA + H+ + hexadecanoyl-acp <=> Palmitoyl-CoA + ACP in the cytosol. [Acyl-carrier-protein] acetyltransferase, encoded by 1598_._276_._peg_._591.
- H+ + Malonyl-CoA + ACP <=> CoA + Malonyl-acyl-carrierprotein- in the cytosol. Malonyl-CoA:[acyl-carrier-protein] S-malonyltransferase (EC 2.3.1.39, 2.3.1.85, 2.3.1.86), encoded by 1598_._276_._peg_._591.
- Butyryl-ACP + Malonyl-acyl-carrierprotein- => CO2 + 3-Oxohexanoyl-[acp] + ACP in the cytosol. butyryl-[acyl-carrier protein]:malonyl-[acyl-carrier-protein] C-acyltransferase (decarboxylating) (EC 2.3.1.179, 2.3.1.180, 2.3.1.41), encoded by 1598_._276_._peg_._589 and 1598_._276_._peg_._593.
- Acetyl-CoA + ACP <=> CoA + Acetyl-ACP in the cytosol. acetyl-CoA:[acyl-carrier-protein] S-acetyltransferase (EC 2.3.1.179, 2.3.1.180, 2.3.1.38), encoded by 1598_._276_._peg_._589 and 1598_._276_._peg_._593.
- Malonyl-acyl-carrierprotein- + Acetyl-ACP => CO2 + Acetoacetyl-ACP + ACP in the cytosol. Acyl-[acyl-carrier-protein]:malonyl-[acyl-carrier-protein] C-acyltransferase (decarboxylating) (EC 2.3.1.179, 2.3.1.180, 2.3.1.41), encoded by 1598_._276_._peg_._589 and 1598_._276_._peg_._593.
- H+ + Hexanoyl-ACP + Malonyl-acyl-carrierprotein- => CO2 + 3-oxooctanoyl-acp + ACP in the cytosol. hexanoyl-[acyl-carrier protein]:malonyl-[acyl-carrier-protein] C-acyltransferase (decarboxylating) (EC 2.3.1.179, 2.3.1.180, 2.3.1.41), encoded by 1598_._276_._peg_._589 and 1598_._276_._peg_._593.
- Decanoyl-ACP + Malonyl-acyl-carrierprotein- => CO2 + 3-oxododecanoyl-acp + ACP in the cytosol. Decanoyl-[acyl-carrier protein]:malonyl-[acyl-carrier-protein] C-acyltransferase (decarboxylating) (EC 2.3.1.179, 2.3.1.180, 2.3.1.41), encoded by 1598_._276_._peg_._589 and 1598_._276_._peg_._593.
- Myristoyl-ACP + Malonyl-acyl-carrierprotein- => CO2 + 3-oxohexadecanoyl-acp + ACP in the cytosol. Tetradecanoyl-[acyl-carrier protein]:malonyl-[acyl-carrier-protein] C-acyltransferase (decarboxylating) (EC 2.3.1.179, 2.3.1.180, 2.3.1.41), encoded by 1598_._276_._peg_._589 and 1598_._276_._peg_._593.
- Octanoyl-ACP + Malonyl-acyl-carrierprotein- => CO2 + 3-oxodecanoyl-acp + ACP in the cytosol. Octanoyl-[acyl-carrier protein]:malonyl-[acyl-carrier-protein] C-acyltransferase (decarboxylating) (EC 2.3.1.179, 2.3.1.180, 2.3.1.41), encoded by 1598_._276_._peg_._589 and 1598_._276_._peg_._593.
- NADH + 2 H+ + (2E)-Decenoyl-[acp] => NAD + Decanoyl-ACP in the cytosol. Decanoyl-[acyl-carrier protein]:malonyl-CoA C-acyltransferase(decarboxylating, oxoacyl- and enoyl-reducing) (EC 1.3.1.9, 2.3.1.86), encoded by 1598_._276_._peg_._599.
- NADH + 2 H+ + But-2-enoyl-[acyl-carrier protein] => NAD + Butyryl-ACP in the cytosol. Butyryl-[acyl-carrier protein]:malonyl-CoA C-acyltransferase(decarboxylating, oxoacyl- and enoyl-reducing) (EC 1.3.1.9, 2.3.1.86), encoded by 1598_._276_._peg_._599.
- NADH + H+ + (2E)-Octadecenoyl-[acp] <=> NAD + Stearoyl-[acyl-carrier protein] in the cytosol. rxn07579 (EC 1.3.1.-, 1.3.1.9), encoded by 1598_._276_._peg_._599.
- NADH + H+ + (2E)-Octenoyl-[acp] => NAD + Octanoyl-ACP in the cytosol. Octanoyl-[acyl-carrier protein]:malonyl-CoA C-acyltransferase(decarboxylating, oxoacyl- and enoyl-reducing) (EC 1.3.1.9, 2.3.1.86), encoded by 1598_._276_._peg_._599.
- NADH + H+ + (2E)-Hexadecenoyl-[acp] => NAD + hexadecanoyl-acp in the cytosol. Hexadecanoyl-[acyl-carrier protein]:malonyl-CoA C-acyltransferase(decarboxylating, oxoacyl- and enoyl-reducing) (EC 1.3.1.9, 2.3.1.86), encoded by 1598_._276_._peg_._599.
- NADH + 2 H+ + (2E)-Tetradecenoyl-[acp] => NAD + Myristoyl-ACP in the cytosol. Tetradecanoyl-[acyl-carrier protein]:malonyl-CoA C-acyltransferase(decarboxylating, oxoacyl- and enoyl-reducing) (EC 1.3.1.9, 2.3.1.86), encoded by 1598_._276_._peg_._599.
- NADH + H+ + (2E)-Hexenoyl-[acp] => NAD + Hexanoyl-ACP in the cytosol. Hexanoyl-[acyl-carrier protein]:malonyl-CoA C-acyltransferase(decarboxylating, oxoacyl- and enoyl-reducing) (EC 1.3.1.9, 2.3.1.86), encoded by 1598_._276_._peg_._599.

Genes: 1598_._276_._peg_._589, 1598_._276_._peg_._593, 1598_._276_._peg_._599, 1598_._276_._peg_._591

Subsystem: Fatty acid biosynthesis